One subsystem of AGORA2 Escherichia coli DEC4A, a genome-scale metabolic model of Escherichia coli DEC4A, version 2.01: 1135 reactions (part 4 of 6).

reaction | equation | compartment | EC | gene rule | PMID
Glycyl-L-aspartate diffusion extracellular to periplasm | Glycyl-L-aspartate [extracellular space] ⇌ Glycyl-L-aspartate [periplasm] | several | - | - | -
Glycyl-L-aspartate transport via ABC system, periplasmatic | ATP [cytosol] + Glycyl-L-aspartate [periplasm] + H2O [cytosol] → ADP [cytosol] + Glycyl-L-aspartate [cytosol] + H+ [cytosol] + phosphate [cytosol] | several | - | - | -
glycine betaine diffusion extracellular to periplasm | glycine betaine [extracellular space] ⇌ glycine betaine [periplasm] | several | - | - | -
Glycine betaine transport via ABC system, periplasmatic | ATP [cytosol] + glycine betaine [periplasm] + H2O [cytosol] → ADP [cytosol] + glycine betaine [cytosol] + H+ [cytosol] + phosphate [cytosol] | several | - | - | -
Glycine betaine transport via proton symport, reversible, periplasmatic | glycine betaine [periplasm] + H+ [periplasm] ⇌ glycine betaine [cytosol] + H+ [cytosol] | several | - | - | -
Glycerol 3-phosphate diffusion extracellular to periplasm | Glycerol 3-phosphate [extracellular space] ⇌ Glycerol 3-phosphate [periplasm] | several | - | - | -
sn-Glycerol 3-phosphate transport via ABC system, periplasmatic | ATP [cytosol] + Glycerol 3-phosphate [periplasm] + H2O [cytosol] → ADP [cytosol] + Glycerol 3-phosphate [cytosol] + H+ [cytosol] + phosphate [cytosol] | several | 3.6.3.20 | - | -
glycerol-3-phosphate transport in via proton symport irreversible, periplasmatic | Glycerol 3-phosphate [periplasm] + H+ [periplasm] → Glycerol 3-phosphate [cytosol] + H+ [cytosol] | several | - | - | -
Gly-Cys diffusion extracellular to periplasm | Gly-Cys [extracellular space] ⇌ Gly-Cys [periplasm] | several | - | - | -
Gly-Cys ABC transporter, periplasmatic | ATP [cytosol] + Gly-Cys [periplasm] + H2O [cytosol] → ADP [cytosol] + Gly-Cys [cytosol] + H+ [cytosol] + phosphate [cytosol] | several | - | - | -
Glycerol diffusion extracellular to periplasm | Glycerol [extracellular space] ⇌ Glycerol [periplasm] | several | - | - | -
Glycerol Transport via Channel, periplasmatic | Glycerol [cytosol] ⇌ Glycerol [periplasm] | several | - | - | -
Glycyl-L-glutamine diffusion extracellular to periplasm | Glycyl-L-glutamine [extracellular space] ⇌ Glycyl-L-glutamine [periplasm] | several | - | - | -
Glycyl-L-glutamine transport via ABC system, periplasmatic | ATP [cytosol] + Glycyl-L-glutamine [periplasm] + H2O [cytosol] → ADP [cytosol] + Glycyl-L-glutamine [cytosol] + H+ [cytosol] + phosphate [cytosol] | several | - | - | -
Glycyl-L-glutamate diffusion extracellular to periplasm | Glycyl-L-glutamate [extracellular space] ⇌ Glycyl-L-glutamate [periplasm] | several | - | - | -
Glycyl-L-glutamate transport via ABC system, periplasmatic | ATP [cytosol] + Glycyl-L-glutamate [periplasm] + H2O [cytosol] → ADP [cytosol] + Glycyl-L-glutamate [cytosol] + H+ [cytosol] + phosphate [cytosol] | several | - | - | -
Glycylleucine diffusion extracellular to periplasm | Glycylleucine [extracellular space] ⇌ Glycylleucine [periplasm] | several | - | - | -
Transport of Glycylleucine by the Apical Pept1 Amino Acid Transporters, periplasmatic | Glycylleucine [periplasm] + H+ [periplasm] → Glycylleucine [cytosol] + H+ [cytosol] | several | - | - | -
Glycyl-L-methionine diffusion extracellular to periplasm | Glycyl-L-methionine [extracellular space] ⇌ Glycyl-L-methionine [periplasm] | several | - | - | -
Glycyl-L-methionine transport via ABC system, periplasmatic | ATP [cytosol] + Glycyl-L-methionine [periplasm] + H2O [cytosol] → ADP [cytosol] + Glycyl-L-methionine [cytosol] + H+ [cytosol] + phosphate [cytosol] | several | - | - | -
Glycylphenylalanine diffusion extracellular to periplasm | Glycylphenylalanine [extracellular space] ⇌ Glycylphenylalanine [periplasm] | several | - | - | -
Glycyl-L-phenylalanine transport via ABC system, periplasmatic | ATP [cytosol] + Glycylphenylalanine [periplasm] + H2O [cytosol] → ADP [cytosol] + Glycylphenylalanine [cytosol] + H+ [cytosol] + phosphate [cytosol] | several | - | - | -
Glycylproline diffusion extracellular to periplasm | Glycylproline [extracellular space] ⇌ Glycylproline [periplasm] | several | - | - | -
Glycyl-L-proline transport via ABC system, periplasmatic | ATP [cytosol] + Glycylproline [periplasm] + H2O [cytosol] → ADP [cytosol] + Glycylproline [cytosol] + H+ [cytosol] + phosphate [cytosol] | several | - | - | -
Glycyl-L-tyrosine diffusion extracellular to periplasm | Glycyl-L-tyrosine [extracellular space] ⇌ Glycyl-L-tyrosine [periplasm] | several | - | - | -
Glycyl-L-tyrosine transport via ABC system, periplasmatic | ATP [cytosol] + Glycyl-L-tyrosine [periplasm] + H2O [cytosol] → ADP [cytosol] + Glycyl-L-tyrosine [cytosol] + H+ [cytosol] + phosphate [cytosol] | several | - | - | -
Glycine diffusion extracellular to periplasm | Glycine [extracellular space] ⇌ Glycine [periplasm] | several | - | - | -
Glycine Reversible Transport via Proton Symport, periplasmatic | Glycine [periplasm] + H+ [periplasm] ⇌ Glycine [cytosol] + H+ [cytosol] | several | - | - | -
Gemfibrozil 1-O-Beta-Glucuronide diffusion extracellular to periplasm | Gemfibrozil 1-O-Beta-Glucuronide [extracellular space] ⇌ Gemfibrozil 1-O-Beta-Glucuronide [periplasm] | several | - | - | -
Glucuronate transport in via proton symport Gemfibrozil 1-O-Beta-Glucuronide, periplasmatic | Gemfibrozil 1-O-Beta-Glucuronide [periplasm] + H+ [periplasm] → Gemfibrozil 1-O-Beta-Glucuronide [cytosol] + H+ [cytosol] | several | - | - | -
M3 Glucuronide diffusion extracellular to periplasm | M3 Glucuronide [extracellular space] ⇌ M3 Glucuronide [periplasm] | several | - | - | -
Glucuronate transport in via proton symport M3 Glucuronide, periplasmatic | M3 Glucuronide [periplasm] + H+ [periplasm] → M3 Glucuronide [cytosol] + H+ [cytosol] | several | - | - | -
beta-glucuronidase reaction product export Gemfibrozil M3 (Benzoic Acid Metabolite), periplasmatic | Gemfibrozil M3 (Benzoic Acid Metabolite) [cytosol] → Gemfibrozil M3 (Benzoic Acid Metabolite) [periplasm] | several | - | - | -
Gemfibrozil M3 (Benzoic Acid Metabolite) diffusion extracellular to periplasm | Gemfibrozil M3 (Benzoic Acid Metabolite) [extracellular space] ⇌ Gemfibrozil M3 (Benzoic Acid Metabolite) [periplasm] | several | - | - | -
M2 Glucuronide diffusion extracellular to periplasm | M2 Glucuronide [extracellular space] ⇌ M2 Glucuronide [periplasm] | several | - | - | -
Glucuronate transport in via proton symport M2 Glucuronide, periplasmatic | M2 Glucuronide [periplasm] + H+ [periplasm] → M2 Glucuronide [cytosol] + H+ [cytosol] | several | - | - | -
beta-glucuronidase reaction product export Gemfibrozil M2 (Benzyl Alcohol Metabolite), periplasmatic | Gemfibrozil M2 (Benzyl Alcohol Metabolite) [cytosol] → Gemfibrozil M2 (Benzyl Alcohol Metabolite) [periplasm] | several | - | - | -
Gemfibrozil M2 (Benzyl Alcohol Metabolite) diffusion extracellular to periplasm | Gemfibrozil M2 (Benzyl Alcohol Metabolite) [extracellular space] ⇌ Gemfibrozil M2 (Benzyl Alcohol Metabolite) [periplasm] | several | - | - | -
M1 Glucuronide diffusion extracellular to periplasm | M1 Glucuronide [extracellular space] ⇌ M1 Glucuronide [periplasm] | several | - | - | -
Glucuronate transport in via proton symport M1 Glucuronide, periplasmatic | M1 Glucuronide [periplasm] + H+ [periplasm] → M1 Glucuronide [cytosol] + H+ [cytosol] | several | - | - | -
beta-glucuronidase reaction product export Gemfibrozil M1 (4-Ring Hydroxylated Metabolite), periplasmatic | Gemfibrozil M1 (4-Ring Hydroxylated Metabolite) [cytosol] → Gemfibrozil M1 (4-Ring Hydroxylated Metabolite) [periplasm] | several | - | - | -
Gemfibrozil M1 (4-Ring Hydroxylated Metabolite) diffusion extracellular to periplasm | Gemfibrozil M1 (4-Ring Hydroxylated Metabolite) [extracellular space] ⇌ Gemfibrozil M1 (4-Ring Hydroxylated Metabolite) [periplasm] | several | - | - | -
beta-glucuronidase reaction product export Gemfibrozil, periplasmatic | Gemfibrozil [cytosol] → Gemfibrozil [periplasm] | several | - | - | -
Gemfibrozil diffusion extracellular to periplasm | Gemfibrozil [extracellular space] ⇌ Gemfibrozil [periplasm] | several | - | - | -
Guanosine diffusion extracellular to periplasm | Guanosine [extracellular space] ⇌ Guanosine [periplasm] | several | - | - | -
Guanosine Transport in via Proton Symport Reversible, periplasmatic | Guanosine [periplasm] + H+ [periplasm] ⇌ Guanosine [cytosol] + H+ [cytosol] | several | - | - | -
glucuronide-thiomethyl-acetaminophen conjugate diffusion extracellular to periplasm | glucuronide-thiomethyl-acetaminophen conjugate [extracellular space] ⇌ glucuronide-thiomethyl-acetaminophen conjugate [periplasm] | several | - | - | -
Glucuronate transport in via proton symport glucuronide-thiomethyl-acetaminophen conjugate, periplasmatic | glucuronide-thiomethyl-acetaminophen conjugate [periplasm] + H+ [periplasm] → glucuronide-thiomethyl-acetaminophen conjugate [cytosol] + H+ [cytosol] | several | - | - | -
Water diffusion extracellular to periplasm | H2O [extracellular space] ⇌ H2O [periplasm] | several | - | - | -
H2O Transport via Diffusion, periplasmatic | H2O [periplasm] ⇌ H2O [cytosol] | several | - | - | -
hydrogen transport, periplasmatic | Hydrogen [cytosol] ⇌ Hydrogen [periplasm] | several | - | - | -
Hydrogen diffusion extracellular to periplasm | Hydrogen [extracellular space] ⇌ Hydrogen [periplasm] | several | - | - | -
Hexadecanoate (n-C16:0) diffusion extracellular to periplasm | Hexadecanoate (n-C16:0) [extracellular space] ⇌ Hexadecanoate (n-C16:0) [periplasm] | several | - | - | -
Hexadecanoate transport via proton symport, periplasmatic | H+ [periplasm] + Hexadecanoate (n-C16:0) [periplasm] → H+ [cytosol] + Hexadecanoate (n-C16:0) [cytosol] | several | - | - | -
hexanesulfonate diffusion extracellular to periplasm | hexanesulfonate [extracellular space] ⇌ hexanesulfonate [periplasm] | several | - | - | -
hexanesulfonate transport via ABC system, periplasmatic | ATP [cytosol] + H2O [cytosol] + hexanesulfonate [periplasm] → ADP [cytosol] + H+ [cytosol] + hexanesulfonate [cytosol] + phosphate [cytosol] | several | - | - | -
Mercury (Hg+2) ABC transporter, periplasmatic | ATP [cytosol] + H2O [cytosol] + Hg2+ [cytosol] → ADP [cytosol] + H+ [cytosol] + Hg2+ [periplasm] + phosphate [cytosol] | several | - | - | -
Hg2+ diffusion extracellular to periplasm | Hg2+ [extracellular space] ⇌ Hg2+ [periplasm] | several | - | - | -
L-histidine diffusion extracellular to periplasm | L-histidine [extracellular space] ⇌ L-histidine [periplasm] | several | - | - | -
Transport of L-Histidine by Y+ Transporter, periplasmatic | L-histidine [cytosol] ⇌ L-histidine [periplasm] | several | - | - | -
L-histidine transport via ABC system, periplasmatic | ATP [cytosol] + H2O [cytosol] + L-histidine [periplasm] → ADP [cytosol] + H+ [cytosol] + L-histidine [cytosol] + phosphate [cytosol] | several | 3.6.3.21 | - | -
L histidine transport in via proton symport, periplasmatic | H+ [periplasm] + L-histidine [periplasm] → H+ [cytosol] + L-histidine [cytosol] | several | - | - | -
Hesperetin 3,7-Diglucuronide diffusion extracellular to periplasm | Hesperetin 3,7-Diglucuronide [extracellular space] ⇌ Hesperetin 3,7-Diglucuronide [periplasm] | several | - | - | -
Glucuronate transport in via proton symport Hesperetin 3 7-Diglucuronide, periplasmatic | H+ [periplasm] + Hesperetin 3,7-Diglucuronide [periplasm] → H+ [cytosol] + Hesperetin 3,7-Diglucuronide [cytosol] | several | - | - | -
Hesperetin 3-O-Glucuronide 7-Sulfate diffusion extracellular to periplasm | Hesperetin 3-O-Glucuronide 7-Sulfate [extracellular space] ⇌ Hesperetin 3-O-Glucuronide 7-Sulfate [periplasm] | several | - | - | -
Glucuronate transport in via proton symport Hesperetin 3-O-Glucuronide 7-Sulfate, periplasmatic | H+ [periplasm] + Hesperetin 3-O-Glucuronide 7-Sulfate [periplasm] → H+ [cytosol] + Hesperetin 3-O-Glucuronide 7-Sulfate [cytosol] | several | - | - | -
Hesperetin 3-O-Glucuronide (Aglycone Of Hesperidin) diffusion extracellular to periplasm | Hesperetin 3-O-Glucuronide (Aglycone Of Hesperidin) [extracellular space] ⇌ Hesperetin 3-O-Glucuronide (Aglycone Of Hesperidin) [periplasm] | several | - | - | -
Glucuronate transport in via proton symport Hesperetin 3-O-Glucuronide (Aglycone Of Hesperidin), periplasmatic | H+ [periplasm] + Hesperetin 3-O-Glucuronide (Aglycone Of Hesperidin) [periplasm] → H+ [cytosol] + Hesperetin 3-O-Glucuronide (Aglycone Of Hesperidin) [cytosol] | several | - | - | -
beta-glucuronidase reaction product export Hesperetin 3-O-Glucuronide (Aglycone Of Hesperidin), periplasmatic | Hesperetin 3-O-Glucuronide (Aglycone Of Hesperidin) [cytosol] → Hesperetin 3-O-Glucuronide (Aglycone Of Hesperidin) [periplasm] | several | - | - | -
beta-glucuronidase reaction product export Hesperetin 3-O-Sulfate, periplasmatic | Hesperetin 3-O-Sulfate [cytosol] → Hesperetin 3-O-Sulfate [periplasm] | several | - | - | -
Hesperetin 3-O-Sulfate diffusion extracellular to periplasm | Hesperetin 3-O-Sulfate [extracellular space] ⇌ Hesperetin 3-O-Sulfate [periplasm] | several | - | - | -
Hesperetin 7-O-Glucuronide 3-Sulfate diffusion extracellular to periplasm | Hesperetin 7-O-Glucuronide 3-Sulfate [extracellular space] ⇌ Hesperetin 7-O-Glucuronide 3-Sulfate [periplasm] | several | - | - | -
Glucuronate transport in via proton symport Hesperetin 7-O-Glucuronide 3-Sulfate, periplasmatic | H+ [periplasm] + Hesperetin 7-O-Glucuronide 3-Sulfate [periplasm] → H+ [cytosol] + Hesperetin 7-O-Glucuronide 3-Sulfate [cytosol] | several | - | - | -
Hesperetin 7-O-Glucuronide (Aglycone Of Hesperidin) diffusion extracellular to periplasm | Hesperetin 7-O-Glucuronide (Aglycone Of Hesperidin) [extracellular space] ⇌ Hesperetin 7-O-Glucuronide (Aglycone Of Hesperidin) [periplasm] | several | - | - | -
Glucuronate transport in via proton symport Hesperetin 7-O-Glucuronide (Aglycone Of Hesperidin), periplasmatic | H+ [periplasm] + Hesperetin 7-O-Glucuronide (Aglycone Of Hesperidin) [periplasm] → H+ [cytosol] + Hesperetin 7-O-Glucuronide (Aglycone Of Hesperidin) [cytosol] | several | - | - | -
beta-glucuronidase reaction product export Hesperetin 7-O-Glucuronide (Aglycone Of Hesperidin), periplasmatic | Hesperetin 7-O-Glucuronide (Aglycone Of Hesperidin) [cytosol] → Hesperetin 7-O-Glucuronide (Aglycone Of Hesperidin) [periplasm] | several | - | - | -
beta-glucuronidase reaction product export Hesperetin 7-O-Sulfate, periplasmatic | Hesperetin 7-O-Sulfate [cytosol] → Hesperetin 7-O-Sulfate [periplasm] | several | - | - | -
Hesperetin 7-O-Sulfate diffusion extracellular to periplasm | Hesperetin 7-O-Sulfate [extracellular space] ⇌ Hesperetin 7-O-Sulfate [periplasm] | several | - | - | -
beta-glucuronidase reaction product export Hesperetin, periplasmatic | Hesperetin [cytosol] → Hesperetin [periplasm] | several | - | - | -
Hesperetin diffusion extracellular to periplasm | Hesperetin [extracellular space] ⇌ Hesperetin [periplasm] | several | - | - | -
Hypoxanthine diffusion extracellular to periplasm | Hypoxanthine [extracellular space] ⇌ Hypoxanthine [periplasm] | several | - | - | -
Hypoxanthine transport irreversible, periplasmatic | Hypoxanthine [periplasm] → Hypoxanthine [cytosol] | several | - | - | -
proton diffusion extracellular to periplasm | H+ [extracellular space] ⇌ H+ [periplasm] | several | - | - | -
ibuprofen acyl glucuronide diffusion extracellular to periplasm | ibuprofen acyl glucuronide [extracellular space] ⇌ ibuprofen acyl glucuronide [periplasm] | several | - | - | -
Glucuronate transport in via proton symport ibuprofen acyl glucuronide, periplasmatic | H+ [periplasm] + ibuprofen acyl glucuronide [periplasm] → H+ [cytosol] + ibuprofen acyl glucuronide [cytosol] | several | - | - | -
beta-glucuronidase reaction product export ibuprofen-S, periplasmatic | ibuprofen-S [cytosol] → ibuprofen-S [periplasm] | several | - | - | -
ibuprofen-S diffusion extracellular to periplasm | ibuprofen-S [extracellular space] ⇌ ibuprofen-S [periplasm] | several | - | - | -
L-Idonate diffusion extracellular to periplasm | L-Idonate [extracellular space] ⇌ L-Idonate [periplasm] | several | - | - | -
L-idonate transport via proton symport, reversible, periplasmatic | H+ [periplasm] + L-Idonate [periplasm] ⇌ H+ [cytosol] + L-Idonate [cytosol] | several | 3.6.3 | - | -
L-isoleucine diffusion extracellular to periplasm | L-isoleucine [extracellular space] ⇌ L-isoleucine [periplasm] | several | - | - | -
L-isoleucine reversible transport via proton symport, periplasmatic | H+ [periplasm] + L-isoleucine [periplasm] ⇌ H+ [cytosol] + L-isoleucine [cytosol] | several | - | - | -
Transport of L-Isoleucine  via Sodium Symport, periplasmatic | L-isoleucine [periplasm] + Sodium [periplasm] → L-isoleucine [cytosol] + Sodium [cytosol] | several | - | - | -
Indomethacin Glucuronide diffusion extracellular to periplasm | Indomethacin Glucuronide [extracellular space] ⇌ Indomethacin Glucuronide [periplasm] | several | - | - | -
Glucuronate transport in via proton symport Indomethacin Glucuronide, periplasmatic | H+ [periplasm] + Indomethacin Glucuronide [periplasm] → H+ [cytosol] + Indomethacin Glucuronide [cytosol] | several | - | - | -
beta-glucuronidase reaction product export Indomethacin, periplasmatic | Indomethacin [cytosol] → Indomethacin [periplasm] | several | - | - | -
Indomethacin diffusion extracellular to periplasm | Indomethacin [extracellular space] ⇌ Indomethacin [periplasm] | several | - | - | -
indole-3-acetate diffusion extracellular to periplasm | indole-3-acetate [extracellular space] ⇌ indole-3-acetate [periplasm] | several | - | - | -
Indole-3-acetate transport in via proton symport reversible, periplasmatic | H+ [periplasm] + indole-3-acetate [periplasm] ⇌ H+ [cytosol] + indole-3-acetate [cytosol] | several | - | - | -
Indole diffusion extracellular to periplasm | Indole [extracellular space] ⇌ Indole [periplasm] | several | - | - | -
Indole transport via proton symport, reversible, periplasmatic | H+ [periplasm] + Indole [periplasm] ⇌ H+ [cytosol] + Indole [cytosol] | several | - | - | -
Inosine diffusion extracellular to periplasm | Inosine [extracellular space] ⇌ Inosine [periplasm] | several | - | - | -
Inosine Transport in via Proton Symport, Reversible, periplasmatic | H+ [periplasm] + Inosine [periplasm] ⇌ H+ [cytosol] + Inosine [cytosol] | several | - | - | -
Indanyl Glucuronide M1 diffusion extracellular to periplasm | Indanyl Glucuronide M1 [extracellular space] ⇌ Indanyl Glucuronide M1 [periplasm] | several | - | - | -
Glucuronate transport in via proton symport Indanyl Glucuronide M1, periplasmatic | H+ [periplasm] + Indanyl Glucuronide M1 [periplasm] → H+ [cytosol] + Indanyl Glucuronide M1 [cytosol] | several | - | - | -
beta-glucuronidase reaction product export Indinavir, periplasmatic | Indinavir [cytosol] → Indinavir [periplasm] | several | - | - | -
Indinavir diffusion extracellular to periplasm | Indinavir [extracellular space] ⇌ Indinavir [periplasm] | several | - | - | -
Isethionic acid diffusion extracellular to periplasm | Isethionic acid [extracellular space] ⇌ Isethionic acid [periplasm] | several | - | - | -
isethionate transport via ABC system, periplasmatic | ATP [cytosol] + H2O [cytosol] + Isethionic acid [periplasm] → ADP [cytosol] + H+ [cytosol] + Isethionic acid [cytosol] + phosphate [cytosol] | several | - | - | -
Isoniazid diffusion extracellular to periplasm | Isoniazid [extracellular space] ⇌ Isoniazid [periplasm] | several | - | - | -
Isoniazid permease, periplasmatic | Isoniazid [periplasm] ⇌ Isoniazid [cytosol] | several | - | - | -
Isosorbide 5-Mononitrate 2-Beta-D-Glucuronide diffusion extracellular to periplasm | Isosorbide 5-Mononitrate 2-Beta-D-Glucuronide [extracellular space] ⇌ Isosorbide 5-Mononitrate 2-Beta-D-Glucuronide [periplasm] | several | - | - | -
Glucuronate transport in via proton symport Isosorbide 5-Mononitrate 2-Beta-D-Glucuronide, periplasmatic | H+ [periplasm] + Isosorbide 5-Mononitrate 2-Beta-D-Glucuronide [periplasm] → H+ [cytosol] + Isosorbide 5-Mononitrate 2-Beta-D-Glucuronide [cytosol] | several | - | - | -
beta-glucuronidase reaction product export Isosorbide 5-Mononitrate, periplasmatic | Isosorbide 5-Mononitrate [cytosol] → Isosorbide 5-Mononitrate [periplasm] | several | - | - | -
Isosorbide 5-Mononitrate  diffusion extracellular to periplasm | Isosorbide 5-Mononitrate [extracellular space] ⇌ Isosorbide 5-Mononitrate [periplasm] | several | - | - | -
Ketoprofen Glucuronide diffusion extracellular to periplasm | Ketoprofen Glucuronide [extracellular space] ⇌ Ketoprofen Glucuronide [periplasm] | several | - | - | -
Glucuronate transport in via proton symport Ketoprofen Glucuronide, periplasmatic | H+ [periplasm] + Ketoprofen Glucuronide [periplasm] → H+ [cytosol] + Ketoprofen Glucuronide [cytosol] | several | - | - | -
beta-glucuronidase reaction product export Ketoprofen (2-(3-Benzoylphenyl)Propionic Acid), periplasmatic | Ketoprofen (2-(3-Benzoylphenyl)Propionic Acid) [cytosol] → Ketoprofen (2-(3-Benzoylphenyl)Propionic Acid) [periplasm] | several | - | - | -
Ketoprofen (2-(3-Benzoylphenyl)Propionic Acid) diffusion extracellular to periplasm | Ketoprofen (2-(3-Benzoylphenyl)Propionic Acid) [extracellular space] ⇌ Ketoprofen (2-(3-Benzoylphenyl)Propionic Acid) [periplasm] | several | - | - | -
potassium diffusion extracellular to periplasm | potassium [extracellular space] ⇌ potassium [periplasm] | several | - | - | -
potassium transport via uniport reversible (facilitated diffusion), periplasmatic | potassium [periplasm] ⇌ potassium [cytosol] | several | - | - | -
potassium proton antiporter irreversible, periplasmatic | H+ [periplasm] + potassium [cytosol] → H+ [cytosol] + potassium [periplasm] | several | - | - | -
Lactulose diffusion extracellular to periplasm | Lactulose [extracellular space] ⇌ Lactulose [periplasm] | several | - | - | -
Lactulose transport via proton symport, periplasmatic | H+ [periplasm] + Lactulose [periplasm] ⇌ H+ [cytosol] + Lactulose [cytosol] | several | - | - | -
D-lactate diffusion extracellular to periplasm | D-lactate [extracellular space] ⇌ D-lactate [periplasm] | several | - | - | -
D-Lactate Transport via Proton Symport, periplasmatic | H+ [periplasm] + D-lactate [periplasm] ⇌ H+ [cytosol] + D-lactate [cytosol] | several | - | - | -
L-lactate diffusion extracellular to periplasm | L-lactate [extracellular space] ⇌ L-lactate [periplasm] | several | - | - | -
L-Lactate Reversible Transport via Proton Symport, periplasmatic | H+ [periplasm] + L-lactate [periplasm] ⇌ H+ [cytosol] + L-lactate [cytosol] | several | - | - | -
Lactose diffusion extracellular to periplasm | Lactose [extracellular space] ⇌ Lactose [periplasm] | several | - | - | -
lactose transport via ABC system (import), periplasmatic | ATP [cytosol] + H2O [cytosol] + Lactose [periplasm] → ADP [cytosol] + H+ [cytosol] + Lactose [cytosol] + phosphate [cytosol] | several | - | - | -
L-cysteate(1-) diffusion extracellular to periplasm | L-cysteate(1-) [extracellular space] ⇌ L-cysteate(1-) [periplasm] | several | - | - | -
L-cysteate transport via ABC system, periplasmatic | L-cysteate(1-) [periplasm] + ATP [cytosol] + H2O [cytosol] → L-cysteate(1-) [cytosol] + ADP [cytosol] + H+ [cytosol] + phosphate [cytosol] | several | - | - | -
L-leucine diffusion extracellular to periplasm | L-leucine [extracellular space] ⇌ L-leucine [periplasm] | several | - | - | -
L-leucine reversible transport via proton symport, periplasmatic | H+ [periplasm] + L-leucine [periplasm] ⇌ H+ [cytosol] + L-leucine [cytosol] | several | - | - | -
Transport of L-Leucine via Sodium Symport, periplasmatic | L-leucine [periplasm] + Sodium [periplasm] → L-leucine [cytosol] + Sodium [cytosol] | several | - | - | -
beta-glucuronidase reaction product export Losartan-E3174/ losartan-M6, periplasmatic | Losartan-E3174/ losartan-M6 [cytosol] → Losartan-E3174/ losartan-M6 [periplasm] | several | - | - | -
Losartan-E3174/ losartan-M6 diffusion extracellular to periplasm | Losartan-E3174/ losartan-M6 [extracellular space] ⇌ Losartan-E3174/ losartan-M6 [periplasm] | several | - | - | -
Losartan-N1-glucuronide diffusion extracellular to periplasm | Losartan-N1-glucuronide [extracellular space] ⇌ Losartan-N1-glucuronide [periplasm] | several | - | - | -
Glucuronate transport in via proton symport Losartan-N1-glucuronide, periplasmatic | H+ [periplasm] + Losartan-N1-glucuronide [periplasm] → H+ [cytosol] + Losartan-N1-glucuronide [cytosol] | several | - | - | -
Losartan-M4 (glucuronide derivative) diffusion extracellular to periplasm | Losartan-M4 (glucuronide derivative) [extracellular space] ⇌ Losartan-M4 (glucuronide derivative) [periplasm] | several | - | - | -
Glucuronate transport in via proton symport Losartan-M4 (glucuronide derivative), periplasmatic | H+ [periplasm] + Losartan-M4 (glucuronide derivative) [periplasm] → H+ [cytosol] + Losartan-M4 (glucuronide derivative) [cytosol] | several | - | - | -
Losartan-N2-glucuronide / Losartan-M7 diffusion extracellular to periplasm | Losartan-N2-glucuronide / Losartan-M7 [extracellular space] ⇌ Losartan-N2-glucuronide / Losartan-M7 [periplasm] | several | - | - | -
Glucuronate transport in via proton symport Losartan-N2-glucuronide / Losartan-M7, periplasmatic | H+ [periplasm] + Losartan-N2-glucuronide / Losartan-M7 [periplasm] → H+ [cytosol] + Losartan-N2-glucuronide / Losartan-M7 [cytosol] | several | - | - | -
beta-glucuronidase reaction product export Losartan, periplasmatic | Losartan [cytosol] → Losartan [periplasm] | several | - | - | -
Losartan diffusion extracellular to periplasm | Losartan [extracellular space] ⇌ Losartan [periplasm] | several | - | - | -
Glycodeoxycholic Acid diffusion extracellular to periplasm | Glycodeoxycholic Acid [extracellular space] ⇌ Glycodeoxycholic Acid [periplasm] | several | - | - | -
Maltohexaose diffusion extracellular to periplasm | Maltohexaose [extracellular space] ⇌ Maltohexaose [periplasm] | several | - | - | -
maltohexaose transport via ABC system, periplasmatic | ATP [cytosol] + H2O [cytosol] + Maltohexaose [periplasm] → ADP [cytosol] + H+ [cytosol] + Maltohexaose [cytosol] + phosphate [cytosol] | several | - | - | -
maltotriose diffusion extracellular to periplasm | maltotriose [extracellular space] ⇌ maltotriose [periplasm] | several | - | - | -
Maltotriose transport via ABC system, periplasmatic | ATP [cytosol] + H2O [cytosol] + maltotriose [periplasm] → ADP [cytosol] + H+ [cytosol] + maltotriose [cytosol] + phosphate [cytosol] | several | 3.6.3 | - | -
Maltose diffusion extracellular to periplasm | Maltose [extracellular space] ⇌ Maltose [periplasm] | several | - | - | -
maltose transport via ABC system, periplasmatic | ATP [cytosol] + H2O [cytosol] + Maltose [periplasm] → ADP [cytosol] + H+ [cytosol] + Maltose [cytosol] + phosphate [cytosol] | several | 3.6.3.19 | - | -
maltose transport via PEP:Pyr PTS, periplasmatic | Maltose [periplasm] + Phosphoenolpyruvate [cytosol] → Maltose 6-phosphate [cytosol] + Pyruvate [cytosol] | several | - | - | -
(S)-malate(2-) diffusion extracellular to periplasm | L-malate [extracellular space] ⇌ L-malate [periplasm] | several | - | - | -
Malate transport via proton symport (2 H), periplasmatic | 2 H+ [periplasm] + L-malate [periplasm] → 2 H+ [cytosol] + L-malate [cytosol] | several | - | - | -
L-malate reversible transport via proton symport, periplasmatic | H+ [periplasm] + L-malate [periplasm] ⇌ H+ [cytosol] + L-malate [cytosol] | several | - | - | -
D-Mannose 6-phosphate diffusion extracellular to periplasm | D-Mannose 6-phosphate [extracellular space] ⇌ D-Mannose 6-phosphate [periplasm] | several | - | - | -
Mannose-6-phosphate transport via phosphate antiport, periplasmatic | D-Mannose 6-phosphate [periplasm] + 2 phosphate [cytosol] → D-Mannose 6-phosphate [cytosol] + 2 phosphate [periplasm] | several | - | - | -
mannotriose (beta-1,4) diffusion extracellular to periplasm | mannotriose (beta-1,4) [extracellular space] ⇌ mannotriose (beta-1,4) [periplasm] | several | - | - | -
mannotriose transport via ABC transporter, periplasmatic | ATP [cytosol] + H2O [cytosol] + mannotriose (beta-1,4) [periplasm] → ADP [cytosol] + H+ [cytosol] + mannotriose (beta-1,4) [cytosol] + phosphate [cytosol] | several | - | - | -
D-Mannose diffusion extracellular to periplasm | D-Mannose [extracellular space] ⇌ D-Mannose [periplasm] | several | - | - | -
mannose transport via ABC transporter, periplasmatic | ATP [cytosol] + H2O [cytosol] + D-Mannose [periplasm] → ADP [cytosol] + H+ [cytosol] + D-Mannose [cytosol] + phosphate [cytosol] | several | - | - | -
D-mannose transport via PEP:Pyr PTS, periplasmatic | D-Mannose [periplasm] + Phosphoenolpyruvate [cytosol] → D-Mannose 6-phosphate [cytosol] + Pyruvate [cytosol] | several | - | - | -
Midazolam-Glucuronide diffusion extracellular to periplasm | Midazolam-Glucuronide [extracellular space] ⇌ Midazolam-Glucuronide [periplasm] | several | - | - | -
Glucuronate transport in via proton symport Midazolam-glucuronide, periplasmatic | H+ [periplasm] + Midazolam-Glucuronide [periplasm] → H+ [cytosol] + Midazolam-Glucuronide [cytosol] | several | - | - | -
Midazolam Glucuronide diffusion extracellular to periplasm | Midazolam Glucuronide [extracellular space] ⇌ Midazolam Glucuronide [periplasm] | several | - | - | -
Glucuronate transport in via proton symport Midazolam Glucuronide, periplasmatic | H+ [periplasm] + Midazolam Glucuronide [periplasm] → H+ [cytosol] + Midazolam Glucuronide [cytosol] | several | - | - | -
beta-glucuronidase reaction product export Midazolam, periplasmatic | Midazolam [cytosol] → Midazolam [periplasm] | several | - | - | -
Midazolam diffusion extracellular to periplasm | Midazolam [extracellular space] ⇌ Midazolam [periplasm] | several | - | - | -
Melibiose diffusion extracellular to periplasm | Melibiose [extracellular space] ⇌ Melibiose [periplasm] | several | - | - | -
Melibiose transport in via symport, reversible, periplasmatic | H+ [periplasm] + Melibiose [periplasm] ⇌ H+ [cytosol] + Melibiose [cytosol] | several | - | - | -
methanol diffusion extracellular to periplasm | methanol [extracellular space] ⇌ methanol [periplasm] | several | - | - | -
L-methionyl-L-alanine diffusion extracellular to periplasm | L-methionyl-L-alanine [extracellular space] ⇌ L-methionyl-L-alanine [periplasm] | several | - | - | -
L-methionyl-L-alanine transport via ABC system, periplasmatic | ATP [cytosol] + H2O [cytosol] + L-methionyl-L-alanine [periplasm] → ADP [cytosol] + H+ [cytosol] + L-methionyl-L-alanine [cytosol] + phosphate [cytosol] | several | - | - | -
L-methionine-R-sulfoxide diffusion extracellular to periplasm | L-methionine-R-sulfoxide [extracellular space] ⇌ L-methionine-R-sulfoxide [periplasm] | several | - | - | -
L-methionine R-oxide transport via ABC system, periplasmatic | ATP [cytosol] + H2O [cytosol] + L-methionine-R-sulfoxide [periplasm] → ADP [cytosol] + H+ [cytosol] + L-methionine-R-sulfoxide [cytosol] + phosphate [cytosol] | several | - | - | -
L-Methionine Sulfoxide diffusion extracellular to periplasm | L-Methionine Sulfoxide [extracellular space] ⇌ L-Methionine Sulfoxide [periplasm] | several | - | - | -
L-methionine S-oxide transport via ABC system, periplasmatic | ATP [cytosol] + H2O [cytosol] + L-Methionine Sulfoxide [periplasm] → ADP [cytosol] + H+ [cytosol] + L-Methionine Sulfoxide [cytosol] + phosphate [cytosol] | several | - | - | -
D-Methionine diffusion extracellular to periplasm | D-Methionine [extracellular space] ⇌ D-Methionine [periplasm] | several | - | - | -
D-methionine transport via ABC system, periplasmatic | ATP [cytosol] + H2O [cytosol] + D-Methionine [periplasm] → ADP [cytosol] + H+ [cytosol] + D-Methionine [cytosol] + phosphate [cytosol] | several | - | - | -
L-methionine diffusion extracellular to periplasm | L-methionine [extracellular space] ⇌ L-methionine [periplasm] | several | - | - | -
magnesium diffusion extracellular to periplasm | magnesium [extracellular space] ⇌ magnesium [periplasm] | several | - | - | -
magnesium transport via ABC system, periplasmatic | ATP [cytosol] + H2O [cytosol] + magnesium [periplasm] → ADP [cytosol] + H+ [cytosol] + magnesium [cytosol] + phosphate [cytosol] | several | - | - | -
magnesium transport in/out via permease (no H+), periplasmatic | magnesium [cytosol] ⇌ magnesium [periplasm] | several | - | - | -
Misonidazole Glucuronide diffusion extracellular to periplasm | Misonidazole Glucuronide [extracellular space] ⇌ Misonidazole Glucuronide [periplasm] | several | - | - | -
Glucuronate transport in via proton symport Misonidazole Glucuronide, periplasmatic | H+ [periplasm] + Misonidazole Glucuronide [periplasm] → H+ [cytosol] + Misonidazole Glucuronide [cytosol] | several | - | - | -
beta-glucuronidase reaction product export Misonidazole, periplasmatic | Misonidazole [cytosol] → Misonidazole [periplasm] | several | - | - | -
Misonidazole diffusion extracellular to periplasm | Misonidazole [extracellular space] ⇌ Misonidazole [periplasm] | several | - | - | -
Menaquinone Secretion/ Uptake (Menaquinone 8), periplasmatic | Menaquinone 8 [cytosol] ⇌ Menaquinone 8 [periplasm] | several | - | - | -
Menaquinone 8 diffusion extracellular to periplasm | Menaquinone 8 [extracellular space] ⇌ Menaquinone 8 [periplasm] | several | - | - | -
Mn2+ diffusion extracellular to periplasm | Mn2+ [extracellular space] ⇌ Mn2+ [periplasm] | several | - | - | -
manganese transport in via proton symport, periplasmatic | H+ [periplasm] + Mn2+ [periplasm] → H+ [cytosol] + Mn2+ [cytosol] | several | - | - | -
D-Mannitol diffusion extracellular to periplasm | D-Mannitol [extracellular space] ⇌ D-Mannitol [periplasm] | several | - | - | -

Subsystem: Transport, periplasmatic